EMBL GEMs Propionibacterium humerusii P08: Histidine metabolism
Organism: Propionibacterium humerusii P08
16 reactions and 15 genes.
The model file names no subsystems; reactions are grouped by the subsystem or pathway that their identifiers have in BiGG, VMH, KEGG or MetaCyc, so a group may be only a fragment of its pathway.

reaction | equation | compartment | EC | gene rule | PMID
Allantoate amidinohydrolase  reversible | Allantoate + H2O ⇌ (-)-Ureidoglycolate + Urea | cytosol | 3.5.3.4 | - | -
Phosphoribosylpyrophosphate synthetase | ATP + Alpha-D-Ribose 5-phosphate ⇌ AMP + H+ + 5-Phospho-alpha-D-ribose 1-diphosphate | cytosol | 2.7.6.1 | WP_007433395.1 | -
ATP phosphoribosyltransferase | ATP + 5-Phospho-alpha-D-ribose 1-diphosphate → Diphosphate + 1-(5-Phosphoribosyl)-ATP | cytosol | 2.4.2.17 | WP_002527223.1 | -
Phosphoribosyl-ATP pyrophosphatase | H2O + 1-(5-Phosphoribosyl)-ATP → H+ + Diphosphate + 1-(5-Phosphoribosyl)-AMP | cytosol | 3.6.1.31 | K6J76_RS04075 | -
Phosphoribosyl-AMP cyclohydrolase | H2O + 1-(5-Phosphoribosyl)-AMP → 1-(5-Phosphoribosyl)-5-[(5-phosphoribosylamino)methylideneamino]imidazole-4-carboxamide | cytosol | 3.5.4.19 | hisI | -
1-(5-phosphoribosyl)-5-[(5-phosphoribosylamino)methylideneamino)imidazole-4-carboxamide isomerase | 1-(5-Phosphoribosyl)-5-[(5-phosphoribosylamino)methylideneamino]imidazole-4-carboxamide ⇌ 5-[(5-phospho-1-deoxyribulos-1-ylamino)methylideneamino]-1-(5-phosphoribosyl)imidazole-4-carboxamide | cytosol | 5.3.1.16 | priA | -
Imidazole-glycerol-3-phosphate synthase | L-Glutamine + 5-[(5-phospho-1-deoxyribulos-1-ylamino)methylideneamino]-1-(5-phosphoribosyl)imidazole-4-carboxamide → 5-Amino-1-(5-Phospho-D-ribosyl)imidazole-4-carboxamide + D-erythro-1-(Imidazol-4-yl)glycerol 3-phosphate + L-Glutamate + H+ | cytosol | 4.1.3.- | hisF | -
Imidazoleglycerol-phosphate dehydratase | D-erythro-1-(Imidazol-4-yl)glycerol 3-phosphate → H2O + 3-(Imidazol-4-yl)-2-oxopropyl phosphate | cytosol | 4.2.1.19 | hisB | -
Histidinol-phosphate transaminase | L-Glutamate + 3-(Imidazol-4-yl)-2-oxopropyl phosphate → 2-Oxoglutarate + L-Histidinol phosphate | cytosol | 2.6.1.9 | K6J76_RS05440 or K6J76_RS12495 | -
Histidinol-phosphatase | H2O + L-Histidinol phosphate → L-Histidinol + Phosphate | cytosol | 3.1.3.15 | K6J76_RS04785 | -
Histidinol dehydrogenase | H2O + L-Histidinol + 2 NAD+ → 3 H+ + L-Histidine + 2 NADH | cytosol | 1.1.1.23 | hisD | -
Histidase r | L-Histidine → Ammonium + Urocanate | cytosol | 4.3.1.3 | hutH | -
Urocanase | H2O + Urocanate → 4-Imidazolone-5-propanoate | cytosol | 4.2.1.49 | hutU | -
Imidazolonepropionase | H2O + 4-Imidazolone-5-propanoate → H+ + N-Formimidoyl-L-glutamate | cytosol | 3.5.2.7 | hutI | -
FORGLUIH | 2 H+ + H2O + N-Formimidoyl-L-glutamate → Ammonia + N-Formyl-L-glutamate | cytosol | 3.5.3.13 | WP_007434194.1 | -
N-Formyl-L-glutamate amidohydrolase | H2O + N-Formyl-L-glutamate → Formate + L-Glutamate + 2 H+ | cytosol | 3.5.1.68 | - | -

Genes: WP_002527223.1, WP_007434194.1, hutH, hisD, K6J76_RS04785, K6J76_RS05440, K6J76_RS12495, hisF, hisB, hutI, hisI, K6J76_RS04075, priA, WP_007433395.1, hutU